# Cardiolipin Biosynthesis CL(14:0/16:0/19:0/24:0) (PW201528)

Organism: Homo sapiens
Category: Metabolic

## Description
Cardiolipin (CL) is an important component of the inner mitochondrial membrane where it constitutes about 20% of the total lipid composition. It is essential for the optimal function of numerous enzymes that are involved in mitochondrial energy metabolism (Wikipedia). Cardiolipin biosynthesis occurs mainly in the mitochondria, but there also exists an alternative synthesis route for CDP-diacylglycerol that takes place in the endoplasmic reticulum. This second route may supplement this pathway. All membrane-localized enzymes are coloured dark green in the image. First, dihydroxyacetone phosphate (or glycerone phosphate) from glycolysis is used by the cytosolic enzyme glycerol-3-phosphate dehydrogenase [NAD(+)] to synthesize sn-glycerol 3-phosphate. Second, the mitochondrial outer membrane enzyme glycerol-3-phosphate acyltransferase esterifies an acyl-group to the sn-1 position of sn-glycerol 3-phosphate to form 1-acyl-sn-glycerol 3-phosphate (lysophosphatidic acid or LPA). Third, the enzyme 1-acyl-sn-glycerol-3-phosphate acyltransferase converts LPA into phosphatidic acid (PA or 1,2-diacyl-sn-glycerol 3-phosphate) by esterifying an acyl-group to the sn-2 position of the glycerol backbone. PA is then transferred to the inner mitochondrial membrane to continue cardiolipin synthesis. Fourth, magnesium-dependent phosphatidate cytidylyltransferase catalyzes the conversion of PA into CDP-diacylglycerol. Fifth, CDP-diacylglycerol--glycerol-3-phosphate 3-phosphatidyltransferase synthesizes phosphatidylglycerophosphate (PGP). Sixth, phosphatidylglycerophosphatase and protein-tyrosine phosphatase dephosphorylates PGP to form phosphatidylglycerol (PG). Last, cardiolipin synthase catalyzes the synthesis of cardiolipin by transferring a phosphatidyl group from a second CDP-diacylglycerol to PG. It requires a divalent metal cation cofactor.

## References
PMID 16678169, PMID 21173190, PMID 22409430, PMID 18238778